pyrimidine deoxyribonucleotides de novo biosynthesis III in an organism or community that the file does not name
Subsystem of Generated from BioCyc Pathway/Genome Database (streppneumo/isp), a genome-scale metabolic model of an organism or community that the file does not name. It holds 7 reactions.
The model file names no subsystems; reactions are grouped by the subsystem or pathway that their identifiers have in BiGG, VMH, KEGG or MetaCyc, so a group may be only a fragment of its pathway.

reaction | equation | compartment | EC | gene rule | PMID
CDPREDUCT-RXN | CDP: C9H12N3O11P2 + a reduced thioredoxin: -> dCDP: C9H12N3O10P2 + an oxidized thioredoxin: + H2O: H2O | CCO-CYTOSOL | - | - | -
ATP:nucleoside-diphosphate phosphatransferase | dCDP: C9H12N3O10P2 + ATP: C10H12N5O13P3 -> dCTP: C9H12N3O13P3 + ADP: C10H12N5O10P2 | CCO-CYTOSOL | - | - | -
dUTP nucleotidohydrolase | dUTP: C9H11N2O14P3 + H2O: H2O -> H+: H + dUMP: C9H11N2O8P + diphosphate: HO7P2 | CCO-CYTOSOL | - | - | -
ATP:dTMP phosphotransferase | ATP: C10H12N5O13P3 + dTMP: C10H13N2O8P -> ADP: C10H12N5O10P2 + dTDP: C10H13N2O11P2 | CCO-CYTOSOL | - | - | -
ATP:nucleoside-diphosphate phosphatransferase | dTDP: C10H13N2O11P2 + ATP: C10H12N5O13P3 -> dTTP: C10H13N2O14P3 + ADP: C10H12N5O10P2 | CCO-CYTOSOL | - | - | -
UDPREDUCT-RXN | uridine-5'-diphosphate: C9H11N2O12P2 + a reduced thioredoxin: -> dUDP: C9H11N2O11P2 + an oxidized thioredoxin: + H2O: H2O | CCO-CYTOSOL | - | - | -
ATP:nucleoside-diphosphate phosphatransferase | dUDP: C9H11N2O11P2 + ATP: C10H12N5O13P3 -> dUTP: C9H11N2O14P3 + ADP: C10H12N5O10P2 | CCO-CYTOSOL | - | - | -